# Nitrogen cycle - Pantoea alhagi
KEGG pathway palh01310
Organism: Pantoea alhagi (Prokaryotes > Bacteria > Enterobacteria > Pantoea)
Genes are placed on KEGG's reference pathway by orthology. The organism may not use every step.
Class: Pathway map

[Dissimilatory nitrate reduction, nitrate => ammonia (module M00530, complete in this genome)]
(1) Nitrate => Nitrite. Nitrite + Acceptor + H2O <=> Nitrate + Reduced acceptor (R00798, EC 1.7.99.-). Catalysed by nitrate reductase / nitrite oxidoreductase, alpha subunit: B1H58_12885; nitrate reductase / nitrite oxidoreductase, beta subunit: B1H58_12890; assimilatory nitrate reductase catalytic subunit: B1H58_18475; nitrate reductase gamma subunit: B1H58_12900. Alternatively: Nitrate + Hydroquinone <=> Nitrite + Quinone + H2O (R09497, EC 1.7.5.1). Catalysed by nitrate reductase / nitrite oxidoreductase, alpha subunit: B1H58_12885; nitrate reductase / nitrite oxidoreductase, beta subunit: B1H58_12890; nitrate reductase gamma subunit: B1H58_12900.
(2) Nitrite => Ammonia. Ammonia + 3 NAD+ + 2 H2O <=> Nitrite + 3 NADH + 3 H+ (R00787, EC 1.7.1.15, 1.7.1.4). Catalysed by nitrite reductase [NAD(P)H]: B1H58_18480; nitrite reductase (NADH) large subunit: B1H58_05860; nitrite reductase (NADH) small subunit: B1H58_05865.

[Modules complete in this genome]
Assimilatory nitrate reduction, nitrate => ammonia (M00531)
Dissimilatory nitrate reduction, nitrate => ammonia (M00530)
